Transport in Clostridium phoceensis GD3
Subsystem of EMBL GEMs Clostridium phoceensis GD3, a genome-scale metabolic model of Clostridium phoceensis GD3. It holds 52 reactions and 62 genes.
The model file names no subsystems; reactions are grouped by the subsystem or pathway that their identifiers have in BiGG, VMH, KEGG or MetaCyc, so a group may be only a fragment of its pathway.

1. 4-hydroxy-L-threonine transport
   4-Hydroxy-L-threonine [extracellular space] <-> 4-Hydroxy-L-threonine [periplasm]

2. L arabinitol transport via passive diffusion
   L Arabinitol [extracellular space] <-> L Arabinitol [cytosol]

3. Adenosine transport in via proton symport
   Adenosine [extracellular space] + H+ [extracellular space] -> Adenosine [cytosol] + H+ [cytosol]

4. L-alanine transport via ABC system
   ATP [cytosol] + H2O [cytosol] + L-Alanine [extracellular space] -> ADP [cytosol] + L-Alanine [cytosol] + H+ [cytosol] + Phosphate [cytosol]
   Genes: WP_050623453.1 and WP_050623455.1 and WP_050623456.1 and WP_050625144.1 and WP_077138707.1

5. L aspartate reversible transport via proton symport
   L-Aspartate [extracellular space] + H+ [extracellular space] <-> L-Aspartate [cytosol] + H+ [cytosol]
   Genes: WP_050623088.1

6. Calcium efflux  via ABC system, EC 3.6.3, 3.6.3.8
   ATP [cytosol] + Calcium [cytosol] + H2O [cytosol] -> ADP [cytosol] + H+ [cytosol] + Phosphate [cytosol] + Calcium [extracellular space]
   Genes: WP_050622618.1

7. Cadmium transport out via ABC system, EC 3.6.3.46
   ATP [cytosol] + Cadmium [cytosol] + H2O [cytosol] -> ADP [cytosol] + H+ [cytosol] + Phosphate [cytosol] + Cadmium [extracellular space]
   Genes: WP_050622783.1 or WP_050624341.1

8. Citrate transport in via Ni complex
   Citrate [extracellular space] + H+ [extracellular space] + Nickel [extracellular space] -> Citrate [cytosol] + H+ [cytosol] + Nickel [cytosol]

9. Cobalt transport via ABC system
   ATP [cytosol] + H2O [cytosol] + Co2+ [extracellular space] -> ADP [cytosol] + Co2+ [cytosol] + H+ [cytosol] + Phosphate [cytosol]
   Genes: WP_050623579.1 and WP_050623580.1 and WP_050623582.1

10. Copper export via ATPase, EC 3.6.3.4
   ATP [cytosol] + Cu2+ [cytosol] + H2O [cytosol] -> ADP [cytosol] + H+ [cytosol] + Phosphate [cytosol] + Cu2+ [extracellular space]
   Genes: WP_050625119.1

11. D-alanine transport via proton symport
   D-Alanine [extracellular space] + H+ [extracellular space] <-> D-Alanine [cytosol] + H+ [cytosol]
   Genes: WP_050622806.1 or WP_050623461.1 or WP_050624675.1

12. Dipeptide transport via ABC system  cgly
   ATP [cytosol] + H2O [cytosol] + Cys-Gly [extracellular space] -> ADP [cytosol] + Cys-Gly [cytosol] + H+ [cytosol] + Phosphate [cytosol]
   Genes: WP_050623825.1 and WP_050623826.1 and WP_050623827.1 and WP_050623828.1

13. D-serine transport via proton symport
   H+ [extracellular space] + D-Serine [extracellular space] <-> H+ [cytosol] + D-Serine [cytosol]
   Genes: WP_050623461.1

14. Iron (II) transport via ABC system
   ATP [cytosol] + H2O [cytosol] + Fe2+ [extracellular space] -> ADP [cytosol] + Fe2+ [cytosol] + H+ [cytosol] + Phosphate [cytosol]
   Genes: WP_050623229.1 or WP_050623356.1 or WP_082203650.1 or (WP_050623783.1 and WP_082203650.1) or (WP_050624314.1 and WP_081732973.1)

15. Iron (III) transport via ABC system, EC 3.6.3.30
   ATP [cytosol] + H2O [cytosol] + Fe3+ [extracellular space] -> ADP [cytosol] + Fe3+ [cytosol] + H+ [cytosol] + Phosphate [cytosol]
   Genes: WP_050624314.1 and WP_081732973.1

16. Folate transport via proton simport
   H+ [extracellular space] + Folate [extracellular space] <-> H+ [cytosol] + Folate [cytosol]

17. Formate transport in via proton symport
   Formate [extracellular space] + H+ [extracellular space] -> Formate [cytosol] + H+ [cytosol]
   Genes: WP_050624468.1

18. Fructose transport via ATP transporter
   ATP [cytosol] + H2O [cytosol] + D-Fructose [extracellular space] -> ADP [cytosol] + D-Fructose [cytosol] + H+ [cytosol] + Phosphate [cytosol]

19. D-fructose transport via PEP:Pyr PTS
   Phosphoenolpyruvate [cytosol] + D-Fructose [extracellular space] -> D-Fructose 1-phosphate [cytosol] + Pyruvate [cytosol]

20. Fumarate reversible transport via symport
   Fumarate [extracellular space] + H+ [extracellular space] <-> Fumarate [cytosol] + H+ [cytosol]
   Genes: WP_082203670.1

21. Galactitol transport via PEP:Pyr PTS
   Phosphoenolpyruvate [cytosol] + Galactitol [extracellular space] -> Galactitol 1-phosphate [cytosol] + Pyruvate [cytosol]

22. L-glutamate transport via ABC system, EC 3.6.3.21
   ATP [cytosol] + H2O [cytosol] + L-Glutamate [extracellular space] -> ADP [cytosol] + L-Glutamate [cytosol] + H+ [cytosol] + Phosphate [cytosol]
   Genes: WP_050624525.1 and WP_082203667.1

23. L glutamate transport via proton symport  reversible
   L-Glutamate [extracellular space] + H+ [extracellular space] <-> L-Glutamate [cytosol] + H+ [cytosol]
   Genes: WP_050623088.1 or WP_050623807.1 or WP_050624473.1

24. Na+/glutamate symport
   L-Glutamate [extracellular space] + Sodium [extracellular space] -> L-Glutamate [cytosol] + Sodium [cytosol]
   Genes: WP_050623088.1 or WP_050623807.1

25. Glycine betaine transport via proton symport, reversible
   Glycine betaine [extracellular space] + H+ [extracellular space] <-> Glycine betaine [cytosol] + H+ [cytosol]

26. Bicarbonate transport via ABC
   ATP [cytosol] + H2O [cytosol] + Bicarbonate [extracellular space] -> ADP [cytosol] + H+ [cytosol] + Bicarbonate [cytosol] + Phosphate [cytosol]
   Genes: WP_050624234.1 and WP_050624235.1 and WP_050624236.1

27. Hexadecanoate transport via proton symport
   H+ [periplasm] + Hexadecanoate (n-C16:0) [periplasm] -> H+ [cytosol] + Hexadecanoate (n-C16:0) [cytosol]
   Genes: WP_050623389.1

28. Indoleacetaldehyde transport  extracellular
   Indole 3 acetaldehyde [cytosol] <-> Indole 3 acetaldehyde [extracellular space]

29. L-isoleucine transport via ABC system
   ATP [cytosol] + H2O [cytosol] + L-Isoleucine [extracellular space] -> ADP [cytosol] + H+ [cytosol] + L-Isoleucine [cytosol] + Phosphate [cytosol]
   Genes: WP_050623453.1 and WP_050623455.1 and WP_050623456.1 and WP_050625144.1 and WP_077138707.1

30. L isoleucine reversible transport via proton symport
   H+ [extracellular space] + L-Isoleucine [extracellular space] <-> H+ [cytosol] + L-Isoleucine [cytosol]
   Genes: WP_050624549.1

31. Potassium ABC transporter, EC 3.6.3.12
   ATP [cytosol] + H2O [cytosol] + Potassium [extracellular space] -> ADP [cytosol] + H+ [cytosol] + Potassium [cytosol] + Phosphate [cytosol]
   Genes: WP_050623953.1 and WP_050623954.1 and WP_050623955.1

32. L-leucine transport via ABC system
   ATP [cytosol] + H2O [cytosol] + L-Leucine [extracellular space] -> ADP [cytosol] + H+ [cytosol] + L-Leucine [cytosol] + Phosphate [cytosol]
   Genes: WP_050623453.1 and WP_050623455.1 and WP_050623456.1 and WP_050625144.1 and WP_077138707.1

33. L leucine reversible transport via proton symport
   H+ [extracellular space] + L-Leucine [extracellular space] <-> H+ [cytosol] + L-Leucine [cytosol]
   Genes: WP_050624549.1

34. Malate HNa lactate antiporter
   L-Lactate [cytosol] + Sodium [cytosol] + 2 H+ [extracellular space] + L-Malate [extracellular space] -> 2 H+ [cytosol] + L-Malate [cytosol] + L-Lactate [extracellular space] + Sodium [extracellular space]
   Genes: WP_050624898.1

35. L malate reversible transport via proton symport
   H+ [extracellular space] + L-Malate [extracellular space] <-> H+ [cytosol] + L-Malate [cytosol]
   Genes: WP_082203670.1

36. Maltotriose transport via ABC system, EC 3.6.3
   ATP [cytosol] + H2O [cytosol] + Maltotriose [extracellular space] -> ADP [cytosol] + H+ [cytosol] + Maltotriose [cytosol] + Phosphate [cytosol]

37. Magnesium transport in/out via permease (no H+)
   Magnesium [extracellular space] -> Magnesium [cytosol]
   Genes: WP_050624592.1

38. Sodium proton antiporter (H:NA is 2)
   Sodium [cytosol] + 2 H+ [extracellular space] -> 2 H+ [cytosol] + Sodium [extracellular space]
   Genes: (WP_050623962.1 and WP_082203483.1) or (WP_050624898.1 and WP_082203483.1)

39. Octadecanoate transport via proton symport
   H+ [periplasm] + Octadecanoate (n-C18:0) [periplasm] -> H+ [cytosol] + Octadecanoate (n-C18:0) [cytosol]

40. Octadecenoate transport via proton symport
   H+ [periplasm] + Octadecenoate (n-C18:1) [periplasm] -> H+ [cytosol] + Octadecenoate (n-C18:1) [cytosol]

41. Phosphate transport via ABC system, EC 3.6.3.27
   ATP [cytosol] + H2O [cytosol] + Phosphate [extracellular space] -> ADP [cytosol] + H+ [cytosol] + 2 Phosphate [cytosol]
   Genes: WP_050623787.1 or (WP_050623787.1 and WP_050623788.1 and WP_082203537.1 and WP_082203538.1)

42. Phosphate transport in/out via three Na+ symporter
   3 Sodium [extracellular space] + Phosphate [extracellular space] -> 3 Sodium [cytosol] + Phosphate [cytosol]
   Genes: WP_050623320.1

43. QUINtex
   Quinate [extracellular space] <-> Quinate [periplasm]

44. D-ribose transport via ABC system, EC 3.6.3.17
   ATP [cytosol] + H2O [cytosol] + D-Ribose [extracellular space] -> ADP [cytosol] + H+ [cytosol] + Phosphate [cytosol] + D-Ribose [cytosol]

45. Riboflavin transport in via proton symport
   H+ [extracellular space] + Riboflavin [extracellular space] -> H+ [cytosol] + Riboflavin [cytosol]

46. Ferredoxin:NAD oxidoreductase ( 2 protons traslocation)
   3 H+ [cytosol] + NAD+ [cytosol] + Ferredoxin (reduced form 4:2) [cytosol] -> NADH [cytosol] + 2 H+ [extracellular space] + Ferredoxin (oxidized form 4:2) [cytosol]
   Genes: WP_050624679.1 and WP_050624680.1 and WP_050624682.1 and WP_050624683.1 and WP_050624684.1 and WP_050624685.1

47. Spermidine transport via ABC system, EC 3.6.3.31
   ATP [cytosol] + H2O [cytosol] + Spermidine [extracellular space] -> ADP [cytosol] + H+ [cytosol] + Phosphate [cytosol] + Spermidine [cytosol]
   Genes: WP_050623874.1 and WP_050623875.1 and WP_050623876.1 and WP_050623877.1

48. Sulfur diffusion
   Sulfur [extracellular space] <-> Sulfur [cytosol]
   Genes: none (spontaneous)

49. Taurine transport via ABC system, EC 3.6.3.36
   ATP [cytosol] + H2O [cytosol] + Taurine [extracellular space] -> ADP [cytosol] + H+ [cytosol] + Phosphate [cytosol] + Taurine [cytosol]
   Genes: WP_050623716.1 and WP_050623717.1 and WP_050623718.1

50. Tetradecanoate transport via proton symport
   H+ [periplasm] + Tetradecanoate (n-C14:0) [periplasm] -> H+ [cytosol] + Tetradecanoate (n-C14:0) [cytosol]

51. L-valine transport via ABC system
   ATP [cytosol] + H2O [cytosol] + L-Valine [extracellular space] -> ADP [cytosol] + H+ [cytosol] + Phosphate [cytosol] + L-Valine [cytosol]
   Genes: WP_050623453.1 and WP_050623455.1 and WP_050623456.1 and WP_050625144.1 and WP_077138707.1

52. L valine reversible transport via proton symport
   H+ [extracellular space] + L-Valine [extracellular space] <-> H+ [cytosol] + L-Valine [cytosol]
   Genes: WP_050624549.1